One subsystem of 872328.3 (emmamglass/ProbioticsAndWomensHealth), a genome-scale metabolic model of Lactobacillus hominis DSM 23910 = CRBIP 24.179: 8 reactions and 21 genes.
The model file names no subsystems; reactions are grouped by the subsystem or pathway that their identifiers have in BiGG, VMH, KEGG or MetaCyc, so a group may be only a fragment of its pathway.
Identifiers like lpw:LpgJCM5343_16590 are KEGG genes, often of other species, which seem to stand in for this genome's matching genes.

1. Fructose-1-Phosphate Kinase, EC 2.7.1.56
   D-fructose-1-phosphate + ATP <=> D-fructose-1,6-bisphosphate + ADP + H+  (cytosol)
   Genes: lpw:LpgJCM5343_16590 or ljn:T285_00880

2. Protein-N(pai)-phosphohistidine:sugar N(pai)-phosphotransferase, EC 2.7.1.69
   beta-D-Mannose + Protein N-pros-phosphohistidine <=> D-mannose-6-phosphate + Protein histidine  (cytosol)
   Genes: lga:LGAS_0120 or lkl:DKL58_02000 or seqi:A6J79_04540 or sst:SSUST3_0473 or ljf:FI9785_187 or lalw:BTM29_03550 or lke:WANG_1556 or law:LACWKB8_0346 or ljf:FI9785_1723 or lzh:D1B17_12095 or ctyk:CTK_C03120 or ssob:DK181_09210 or law:LACWKB8_0348

3. D-mannose-6-phosphate aldose-ketose-isomerase, EC 5.3.1.8
   D-mannose-6-phosphate <=> 6-O-phosphonato-beta-D-fructofuranose  (cytosol)
   Genes: lga:LGAS_1263

4. ATP:D-fructose 6-phosphotransferase, EC 2.7.1.1, 2.7.1.4
   D-Fructose + ATP <=> 6-O-phosphonato-beta-D-fructofuranose + ADP + H+  (cytosol)
   Genes: ljn:T285_00070

5. Protein-N(pai)-phosphohistidine:sugar N(pai)-phosphotransferase, EC 2.7.1.69
   D-Mannitol + Protein N-pros-phosphohistidine <=> 1-O-phosphonato-D-mannitol + Protein histidine  (cytosol)
   Genes: dat:HRM2_08670

6. Protein-N(pai)-phosphohistidine:sugar N(pai)-phosphotransferase, EC 2.7.1.69
   Sorbitol + Protein N-pros-phosphohistidine <=> D-mannitol-1-phosphate + Protein histidine  (cytosol)
   Genes: lah:LA20533_06540

7. Mannose-1-Phosphate Guanylyltransferase, EC 2.7.7.13
   D-Mannose1-phosphate + GTP => GDP-mannose + PPi  (cytosol)
   Genes: ful:C4N20_04100

8. D-Fructose 1-phosphate D-glyceraldehyde-3-phosphate-lyase, EC 4.1.2.13
   D-fructose-1-phosphate <=> D-Glyceraldehyde + Glycerone-phosphate  (cytosol)
   Genes: lga:LGAS_0467

Genes: lpw:LpgJCM5343_16590, ljn:T285_00880, lga:LGAS_0120, lkl:DKL58_02000, seqi:A6J79_04540, sst:SSUST3_0473, ljf:FI9785_187, lalw:BTM29_03550, lke:WANG_1556, law:LACWKB8_0346, ljf:FI9785_1723, lzh:D1B17_12095, ctyk:CTK_C03120, ssob:DK181_09210, law:LACWKB8_0348, dat:HRM2_08670, ljn:T285_00070, lah:LA20533_06540, ful:C4N20_04100, lga:LGAS_0467, lga:LGAS_1263

Subsystem: Fructose and mannose metabolism